De Novo Triacylglycerol Biosynthesis TG(18:1(9Z)/20:1(11Z)/22:4(7Z,10Z,13Z,16Z)) (SMP0066500, PW067510)

Organism: Mus musculus
Category: Metabolic

Description:
A triglyceride (TG, triacylglycerol, TAG, or triacylglyceride) is an ester derived from glycerol and three fatty acids. Triglycerides are the main constituents of body fat in humans and other animals, as well as vegetable fat. They are also present in the blood to enable the bidirectional transference of adipose fat and blood glucose from the liver, and are a major component of human skin oils (Wikipedia). De novo biosynthesis of triglycerides is also known as the phosphatidic acid pathway, and it is mainly associated with the liver and adipose tissue. All membrane-localized enzymes are coloured dark green in the image. First, dihydroxyacetone phosphate (or glycerone phosphate) from glycolysis is used by the cytosolic enzyme glycerol-3-phosphate dehydrogenase [NAD(+)] to synthesize sn-glycerol 3-phosphate. Second, the mitochondrial outer membrane enzyme glycerol-3-phosphate acyltransferase esterifies an acyl-group to the sn-1 position of sn-glycerol 3-phosphate to form 1-acyl-sn-glycerol 3-phosphate (lysophosphatidic acid or LPA). The next three steps are localized to the endoplasmic reticulum membrane. The enzyme 1-acyl-sn-glycerol-3-phosphate acyltransferase converts LPA into phosphatidic acid (1,2-diacyl-sn-glycerol 3-phosphate) by esterifying an acyl-group to the sn-2 position of the glycerol backbone. Next, magnesium-dependent phosphatidate phosphatase catalyzes the conversion of phosphatidic acid into diacylglycerol. Last, the enzyme diacylglycerol O-acyltransferase synthesizes triacylglycerol from diacylglycerol and a fatty acyl-CoA.

Reactions:
1. NADH + Dihydroxyacetone phosphate + Hydrogen Ion => NAD + Glycerol 3-phosphate; catalyst: Glycerol-3-phosphate dehydrogenase [NAD(+)], cytoplasmic (Gpd1)
2. Oleoyl-CoA + Glycerol 3-phosphate => Coenzyme A + LPA(18:1(9Z)/0:0); catalyst: Glycerol-3-phosphate acyltransferase 1, mitochondrial (Gpam)
3. Transport: LPA(18:1(9Z)/0:0) [Mitochondrial Outer Membrane] => LPA(18:1(9Z)/0:0) [Endoplasmic Reticulum Membrane]
4. LPA(18:1(9Z)/0:0) + Gondoyl-CoA => Coenzyme A + PA(18:1(9Z)/20:1(11Z)); catalyst: 1-acyl-sn-glycerol-3-phosphate acyltransferase beta (Agpat2)
5. Water + PA(18:1(9Z)/20:1(11Z)) => DG(18:1(9Z)/20:1(11Z)/0:0) + Phosphate; catalyst: Phosphatidate phosphatase LPIN1 (Lpin1)
6. DG(18:1(9Z)/20:1(11Z)/0:0) + Adrenoyl-CoA => Coenzyme A + TG(18:1(9Z)/20:1(11Z)/22:4(7Z,10Z,13Z,16Z)); catalyst: Diacylglycerol O-acyltransferase 1 (Dgat1)

Linked pathways:
Glycolysis via Dihydroxyacetone phosphate

Proteins:
Diacylglycerol O-acyltransferase 1 (Dgat1, Q9Z2A7); Glycerol-3-phosphate acyltransferase 1, mitochondrial (Gpam, Q61586); Phosphatidate phosphatase LPIN1 (Lpin1, Q91ZP3); 1-acyl-sn-glycerol-3-phosphate acyltransferase beta (Agpat2, Q8K3K7); Glycerol-3-phosphate dehydrogenase [NAD(+)], cytoplasmic (Gpd1, P13707)

Metabolites:
Adrenoyl-CoA; Coenzyme A; DG(18:1(9Z)/20:1(11Z)/0:0); Dihydroxyacetone phosphate; Glycerol 3-phosphate; Gondoyl-CoA; Hydrogen Ion; LPA(18:1(9Z)/0:0); NAD; NADH; Oleoyl-CoA; PA(18:1(9Z)/20:1(11Z)); Phosphate; TG(18:1(9Z)/20:1(11Z)/22:4(7Z,10Z,13Z,16Z)); Water